RNA polymerase - Wolbachia endosymbiont of Dirofilaria (Dirofilaria) immitis
KEGG pathway wef03020
Organism: Wolbachia endosymbiont of Dirofilaria (Dirofilaria) immitis (Prokaryotes > Bacteria > Alphaproteobacteria > Wolbachia)
Derived from the reference map by orthology, which does not show that the pathway is active here.
Class: Genetic Information Processing > Transcription

Genes:
- GOY12_02790: DNA-directed RNA polymerase subunit beta/beta' [K13797; EC 2.7.7.6]
- GOY12_01140: DNA-directed RNA polymerase subunit alpha [K03040; EC 2.7.7.6]
- rpoZ (GOY12_02835): DNA-directed RNA polymerase subunit omega [K03060; EC 2.7.7.6]
